One subsystem of bg11-EX_photon_e:706.676-6_a_sunrise_30Context_Model (extrevaro/e-merlin), a genome-scale metabolic model of an organism or community that the file does not name: 10 reactions and 9 genes.
The model file names no subsystems; reactions are grouped by the subsystem or pathway that their identifiers have in BiGG, VMH, KEGG or MetaCyc, so a group may be only a fragment of its pathway.

- ATP C10H12N5O13P3 + 5,6,7,8-Tetrahydrofolate + Formate → ADP C10H12N5O10P2 + Phosphate + 10-Formyltetrahydrofolate in the cytosol. Formate-tetrahydrofolate ligase (EC 6.3.4.3), no gene assigned.
- H2O + 5,10-Methenyltetrahydrofolate ⇌ H+ + 10-Formyltetrahydrofolate in the cytosol. Methenyltetrahydrofolate cyclohydrolase (EC 1.5.1.15, 3.5.4.9), encoded by SGL_RS13155.
- ATP C10H12N5O13P3 + 2 Amino 4 hydroxy 6 hydroxymethyl 7 8 dihydropteridine C7H9N5O2 → H+ + AMP C10H12N5O7P + 2 Amino 4 hydroxy 6 hydroxymethyl 7 8 dihydropteridine diphosphate C7H8N5O8P2 in the cytosol. 2-amino-4-hydroxy-6-hydroxymethyldihydropteridine diphosphokinase, encoded by SGL_RS02755.
- 2 Amino 4 hydroxy 6 hydroxymethyl 7 8 dihydropteridine diphosphate C7H8N5O8P2 + 4-Aminobenzoate → Diphosphate + Dihydropteroate in the cytosol. Dihydropteroate synthase (EC 2.5.1.15), encoded by SGL_RS05470.
- H+ + 5-Formyltetrahydrofolate ⇌ H2O + 5,10-Methenyltetrahydrofolate in the cytosol. Aminomethyltransferase (EC 2.1.2.10), encoded by SGL_RS12745.
- ATP C10H12N5O13P3 + L-Glutamate + 5,6,7,8-Tetrahydrofolate ⇌ ADP C10H12N5O10P2 + H+ + Phosphate + Tetrahydrofolyl Glu 2 C24H27N8O9 in the cytosol. TetrahydrofolateL glutamate gamma ligase  ADP forming (EC 6.3.2.17), encoded by SGL_RS08710.
- H2O + NAD+ + Glycolaldehyde → 2 H+ + NADH + Glycolate C2H3O3 in the cytosol. Glycolaldehyde dehydrogenase (EC 1.2.1.21), encoded by SGL_RS15360.
- NAD+ + 5,6,7,8-Tetrahydrofolate + Glycine → NADH + CO2 + Ammonium + 5,10-Methylenetetrahydrofolate in the cytosol. Glycine Cleavage System (EC 1.4.4.2, 1.8.1.4, 2.1.2.10), encoded by SGL_RS07170 and SGL_RS11955 and SGL_RS12745.
- 2 H+ + NADH + 5,10-Methylenetetrahydrofolate → NAD+ + 5-Methyltetrahydrofolate in the cytosol. 5,10-methylenetetrahydrofolate reductase (NADH) (EC 1.5.1.20), encoded by SGL_RS07805.
- NADP+ + 5,10-Methylenetetrahydrofolate → NADPH + 5,10-Methenyltetrahydrofolate in the cytosol. Methylenetetrahydrofolate dehydrogenase (NADP) (EC 1.5.1.5), encoded by SGL_RS13155.

Subsystem: Folate Metabolism